One subsystem of AGORA2 Streptococcus thermophilus JIM 8232, a genome-scale metabolic model of Streptococcus thermophilus JIM 8232, version 2.01: 6 reactions and 2 genes.

1. 1-deoxy-D-xylulose 5-phosphate synthase, EC 4.1.3.37
   Glyceraldehyde 3-phosphate + H+ + Pyruvate => CO2 + 1-deoxy-D-xylulose 5-phosphate  (cytosol)

2. Hexaprenyl-pyrophosphate-synthase, EC 2.5.1.83
   Farnesyl diphosphate + 3 Isopentenyl diphosphate => all-trans-Hexaprenyl diphosphate + 3 Diphosphate  (cytosol)

3. trans-hexaprenyltranstransferase, EC 2.5.1.30
   all-trans-Hexaprenyl diphosphate + Isopentenyl diphosphate => all-trans-Heptaprenyl diphosphate + Diphosphate  (cytosol)

4. all-trans-Heptaprenyltransferase, EC 2.5.1.90
   all-trans-Heptaprenyl diphosphate + Isopentenyl diphosphate => all-trans-Octaprenyl diphosphate + Diphosphate  (cytosol)

5. dimethylallyl-diphosphate:leachianone-G 2-dimethylallyltransferase
   Dimethylallyl diphosphate + Leachianone G <=> Diphosphate + Sophoraflavanone G  (cytosol)
   Genes: STH8232_RS05940

6. S-prenyl-L-cysteine:oxygen oxidoreductase
   H2O + O2 + Prenyl-L-cysteine => L-cysteine + Hydrogen peroxide + Prenal  (cytosol)
   Genes: WP_041829085.1

Subsystem: Terpenoid backbone biosynthesis